Histidine metabolism in Allocoprococcus comes
Subsystem of 410072.0 (lanl/friendlyNets), a genome-scale metabolic model of Allocoprococcus comes. It holds 11 reactions and 12 genes.
The model file names no subsystems; reactions are grouped by the subsystem or pathway that their identifiers have in BiGG, VMH, KEGG or MetaCyc, so a group may be only a fragment of its pathway.

1. 5-Amino-2-oxopentanoate:2-oxoglutarate aminotransferase (rxn02320_c0), EC 2.6.1.9
   L-histidinol-phosphate + 2-Oxoglutarate <=> imidazole acetol-phosphate + L-Glutamate  (cytosol)
   Genes: QRT49617.1 or QRT50569.1

2. 1-(5-phospho-D-ribosyl)-ATP:diphosphate phospho-alpha-D-ribosyl-transferase (rxn00789_c0), EC 2.4.2.17
   ATP + PRPP => Phosphoribosyl-ATP + PPi + H+  (cytosol)
   Genes: QRT50020.1 or QRT50021.1

3. Phosphoribosyl-ATP pyrophosphohydrolase (rxn02834_c0), EC 3.6.1.31
   H2O + Phosphoribosyl-ATP => PPi + 2 H+ + Phosphoribosyl-AMP  (cytosol)
   Genes: QRT50024.1

4. 1-(5-phospho-D-ribosyl)-AMP 1,6-hydrolase (rxn02835_c0), EC 3.5.4.19
   Phosphoribosyl-AMP + H2O <=> phosphoribosylformiminoaicar-phosphate  (cytosol)
   Genes: QRT50024.1

5. N-(5'-Phospho-D-ribosylformimino)-5-amino-1- (5''-phospho-D-ribosyl)-4-imidazolecarboxamide ketol-isomerase (rxn03175_c0), EC 5.3.1.16
   H+ + phosphoribosylformiminoaicar-phosphate <=> phosphoribulosylformimino-AICAR-phosphate  (cytosol)
   Genes: QRT50622.1

6. Imidazole-glycerol-3-phosphate synthase (rxn03135_c0), EC 2.4.2.-, 4.1.3.-, 4.3.2.10
   L-Glutamine + phosphoribulosylformimino-AICAR-phosphate => D-erythro-imidazol-glycerol-phosphate + L-Glutamate + 2 H+ + AICAR  (cytosol)
   Genes: QRT49211.1 or QRT49212.1

7. D-erythro-1-(Imidazol-4-yl)glycerol 3-phosphate hydro-lyase (rxn02473_c0), EC 4.2.1.19
   D-erythro-imidazol-glycerol-phosphate => H2O + imidazole acetol-phosphate  (cytosol)
   Genes: QRT50023.1

8. L-Histidinol-phosphate phosphohydrolase (rxn02160_c0), EC 3.1.3.15
   H2O + L-histidinol-phosphate => L-Histidinol + Phosphate  (cytosol)
   Genes: QRT49837.1

9. L-Histidinol:NAD+ oxidoreductase (rxn02159_c0), EC 1.1.1.23
   NAD + L-Histidinol <=> L-Histidinal + NADH + H+  (cytosol)
   Genes: QRT50022.1

10. L-Histidinal:NAD+ oxidoreductase (rxn00863_c0), EC 1.1.1.23
   H2O + NAD + L-Histidinal => L-Histidine + NADH + 2 H+  (cytosol)
   Genes: QRT50022.1

11. Imidazole acetaldehyde:NAD+ oxidoreductase (rxn02853_c0), EC 1.2.1.3
   Imidazole acetaldehyde + H2O + NAD => 4-Imidazoleacetate + NADH + 2 H+  (cytosol)
   Genes: QRT50355.1